ecoli_k12-draft (kshitijtandon/fisabio-gapseq-workshop): palmitate biosynthesis II (type II fatty acid synthase)
Organism: an organism or community that the file does not name
96 reactions and 12 genes.

reaction | equation | compartment | EC | gene rule | PMID
rxn00873_c0: Butanoate:CoA ligase (AMP-forming) | ATP + CoA + Butyrate -> PPi + H+ + AMP + Butyryl-CoA | cytosol | 6.2.1.2, 6.2.1.3 | NP_414579.4 or NP_416319.1 | -
rxn00947_c0: Palmitate:CoA ligase (AMP-forming) | ATP + CoA + Palmitate -> PPi + H+ + AMP + Palmitoyl-CoA | cytosol | 6.2.1.2, 6.2.1.3 | NP_414579.4 or NP_416319.1 | -
rxn05247_c0: FACOAL140(ISO) | ATP + CoA + fa1 -> PPi + AMP + fa1coa | cytosol | 6.2.1.2, 6.2.1.3 | NP_414579.4 or NP_416319.1 | -
rxn05248_c0: FACOAL150(anteiso) | ATP + CoA + fa4 -> PPi + AMP + fa4coa | cytosol | 6.2.1.2, 6.2.1.3 | NP_414579.4 or NP_416319.1 | -
rxn05249_c0: FACOAL150(ISO) | ATP + CoA + fa3 -> PPi + AMP + fa3coa | cytosol | 6.2.1.2, 6.2.1.3 | NP_414579.4 or NP_416319.1 | -
rxn05250_c0: FACOAL160(ISO) | ATP + CoA + fa6 -> PPi + AMP + fa6coa | cytosol | 6.2.1.2, 6.2.1.3 | NP_414579.4 or NP_416319.1 | -
rxn05251_c0: FACOAL170(anteiso) | ATP + CoA + fa12 -> PPi + AMP + fa12coa | cytosol | 6.2.1.2, 6.2.1.3 | NP_414579.4 or NP_416319.1 | -
rxn05252_c0: FACOAL170(ISO) | ATP + CoA + fa11 -> PPi + AMP + fa11coa | cytosol | 6.2.1.2, 6.2.1.3 | NP_414579.4 or NP_416319.1 | -
rxn05324_c0: Dodecanoyl-[acyl-carrier protein]:malonyl-CoA C-acyltransferase(decarboxylating, oxoacyl- and enoyl-reducing) | H+ + NADH + (2E)-Dodecenoyl-[acp] -> NAD + Dodecanoyl-ACP | cytosol | 1.3.1.9 | NP_414579.4 or NP_416216.5 or NP_416319.1 or NP_415804.1 | -
rxn05345_c0: dodecanoyl-[acyl-carrier-protein]:malonyl-[acyl-carrier-protein] C-acyltransferase (decarboxylating) | H+ + Dodecanoyl-ACP + Malonyl-acyl-carrierprotein- -> CO2 + 3-oxotetradecanoyl-acp + ACP | cytosol | 2.3.1.180 | NP_414579.4 or NP_416216.5 or NP_416319.1 or NP_415609.1 or NP_415613.1 or NP_416826.1 | -
rxn05342_c0: (3R)-3-Hydroxytetradecanoyl-[acyl-carrier-protein]:NADP+ oxidoreductase | NADP + HMA <-> H+ + NADPH + 3-oxotetradecanoyl-acp | cytosol | 1.1.1.100 | NP_414579.4 or NP_416216.5 or NP_416319.1 or NP_415611.1 | -
rxn06556_c0: Dodecanoyl-[acyl-carrier-protein] hydrolase | H2O + Dodecanoyl-ACP -> H+ + ACP + ddca | cytosol | 3.1.2.14 | NP_415027.1 or NP_417926.1 | -
rxn09452_c0: acyl-coenzyme A ligase | ATP + CoA + ddca -> PPi + H+ + AMP + Lauroyl-CoA | cytosol | 6.2.1.2, 6.2.1.3 | NP_414579.4 or NP_416319.1 | -
rxn05329_c0: (3R)-3-Hydroxybutanoyl-[acyl-carrier-protein] hydro-lyase | (R)-3-Hydroxybutanoyl-[acyl-carrier protein] -> H2O + But-2-enoyl-[acyl-carrier protein] | cytosol | 4.2.1.59, 4.2.1.58, 4.2.1.60, 4.2.1.61 | NP_414722.1 or NP_415474.1 | -
rxn05322_c0: Butyryl-[acyl-carrier protein]:malonyl-CoA C-acyltransferase(decarboxylating, oxoacyl- and enoyl-reducing) | H+ + NADH + But-2-enoyl-[acyl-carrier protein] -> NAD + Butyryl-ACP | cytosol | 1.3.1.9 | NP_414579.4 or NP_416216.5 or NP_416319.1 or NP_415804.1 | -
rxn05346_c0: butyryl-[acyl-carrier protein]:malonyl-[acyl-carrier-protein] C-acyltransferase (decarboxylating) | H+ + Butyryl-ACP + Malonyl-acyl-carrierprotein- -> CO2 + 3-Oxohexanoyl-[acp] + ACP | cytosol | 2.3.1.180 | NP_414579.4 or NP_416216.5 or NP_416319.1 or NP_415609.1 or NP_415613.1 or NP_416826.1 | -
rxn05337_c0: (3R)-3-Hydroxyhexanoyl-[acyl-carrier-protein]:NADP+ oxidoreductase | NADP + D-3-Hydroxyhexanoyl-[acp] <-> H+ + NADPH + 3-Oxohexanoyl-[acp] | cytosol | 1.1.1.100 | NP_414579.4 or NP_416216.5 or NP_416319.1 or NP_415611.1 | -
rxn07981_c0: 3-hydroxyacyl-[acyl-carrier-protein] dehydratase (n-C4:0) | (R)-3-Hydroxyacyl-[acyl-carrier protein] <-> H2O + But-2-enoyl-[acyl-carrier protein] | cytosol | 4.2.1.59, 4.2.1.58, 4.2.1.60, 4.2.1.61 | NP_414722.1 or NP_415474.1 | -
rxn05330_c0: (3R)-3-Hydroxybutanoyl-[acyl-carrier-protein] hydro-lyase | D-3-Hydroxyhexanoyl-[acp] <-> H2O + (2E)-Hexenoyl-[acp] | cytosol | 4.2.1.59, 4.2.1.58, 4.2.1.60, 4.2.1.61 | NP_414579.4 or NP_416216.5 or NP_416319.1 or NP_414722.1 or NP_415474.1 | -
rxn05326_c0: Hexanoyl-[acyl-carrier protein]:malonyl-CoA C-acyltransferase(decarboxylating, oxoacyl- and enoyl-reducing) | H+ + NADH + (2E)-Hexenoyl-[acp] -> NAD + Hexanoyl-ACP | cytosol | 1.3.1.9 | NP_414579.4 or NP_416216.5 or NP_416319.1 or NP_415804.1 | -
rxn05350_c0: hexanoyl-[acyl-carrier protein]:malonyl-[acyl-carrier-protein] C-acyltransferase (decarboxylating) | H+ + Hexanoyl-ACP + Malonyl-acyl-carrierprotein- -> CO2 + 3-oxooctanoyl-acp + ACP | cytosol | 2.3.1.180 | NP_414579.4 or NP_416216.5 or NP_416319.1 or NP_415609.1 or NP_415613.1 or NP_416826.1 | -
rxn05341_c0: (3R)-3-Hydroxyoctanoyl-[acyl-carrier-protein]:NADP+ oxidoreductase | NADP + (R)-3-Hydroxyoctanoyl-[acyl-carrier protein] <-> H+ + NADPH + 3-oxooctanoyl-acp | cytosol | 1.1.1.100 | NP_414579.4 or NP_416216.5 or NP_416319.1 or NP_415611.1 | -
rxn05332_c0: (3R)-3-Hydroxypalmitoyl-[acyl-carrier-protein] hydro-lyase | R-3-hydroxypalmitoyl-acyl-carrierprotein- <-> H2O + (2E)-Hexadecenoyl-[acp] | cytosol | 4.2.1.59, 4.2.1.58, 4.2.1.60, 4.2.1.61 | NP_414579.4 or NP_416216.5 or NP_416319.1 or NP_414722.1 or NP_415474.1 | -
rxn05328_c0: Hexadecanoyl-[acyl-carrier protein]:malonyl-CoA C-acyltransferase(decarboxylating, oxoacyl- and enoyl-reducing) | H+ + NADH + (2E)-Hexadecenoyl-[acp] -> NAD + hexadecanoyl-acp | cytosol | 1.3.1.9 | NP_414579.4 or NP_416216.5 or NP_416319.1 or NP_415804.1 | -
rxn08392_c0: trans hexadecenoyl-[acp] reductase | H+ + NADH + (2E)-Hexadecenoyl-[acp] -> NAD + Palmitoyl-ACP | cytosol | 1.3.1.9 | NP_415804.1 | -
rxn08001_c0: 3-oxoacyl-[acyl-carrier-protein] synthase (n-C18:0) | H+ + Malonyl-acyl-carrierprotein- + Palmitoyl-ACP -> CO2 + ACP + 3-Oxooctadecanoyl-[acyl-carrier protein] | cytosol | 2.3.1.41 | NP_415613.1 or NP_416826.1 | -
rxn07992_c0: 3-oxoacyl-[acyl-carrier-protein] reductase (n-C18:0) | H+ + NADPH + 3-Oxooctadecanoyl-[acyl-carrier protein] <-> NADP + R-3-Hydroxyoctadecanoyl-acyl-carrierprotein- | cytosol | 1.1.1.100 | NP_415611.1 | -
rxn07979_c0: 3-hydroxyacyl-[acyl-carrier-protein] dehydratase (n-C18:0) | R-3-Hydroxyoctadecanoyl-acyl-carrierprotein- -> H2O + trans-octadec-2-enoyl-[acyl-carrier protein] | cytosol | 4.2.1.59, 4.2.1.58, 4.2.1.60, 4.2.1.61 | NP_414722.1 or NP_415474.1 | -
rxn05334_c0: (3R)-3-Hydroxybutanoyl-[acyl-carrier-protein] hydro-lyase | (R)-3-Hydroxyoctanoyl-[acyl-carrier protein] -> H2O + (2E)-Octenoyl-[acp] | cytosol | 4.2.1.59, 4.2.1.58, 4.2.1.60, 4.2.1.61 | NP_414579.4 or NP_416216.5 or NP_416319.1 or NP_414722.1 or NP_415474.1 | -
rxn05325_c0: Octanoyl-[acyl-carrier protein]:malonyl-CoA C-acyltransferase(decarboxylating, oxoacyl- and enoyl-reducing) | H+ + NADH + (2E)-Octenoyl-[acp] -> NAD + Octanoyl-ACP | cytosol | 1.3.1.9 | NP_414579.4 or NP_416216.5 or NP_416319.1 or NP_415804.1 | -
rxn05343_c0: Octanoyl-[acyl-carrier protein]:malonyl-[acyl-carrier-protein] C-acyltransferase (decarboxylating) | H+ + Octanoyl-ACP + Malonyl-acyl-carrierprotein- -> CO2 + 3-oxodecanoyl-acp + ACP | cytosol | 2.3.1.180 | NP_414579.4 or NP_416216.5 or NP_416319.1 or NP_415609.1 or NP_415613.1 or NP_416826.1 | -
rxn05338_c0: (3R)-3-Hydroxydecanoyl-[acyl-carrier-protein]:NADP+ oxidoreductase | H+ + NADPH + 3-oxodecanoyl-acp -> NADP + (R)-3-Hydroxydecanoyl-[acyl-carrier protein] | cytosol | 1.1.1.100 | NP_414579.4 or NP_416216.5 or NP_416319.1 or NP_415611.1 | -
rxn05333_c0: (3R)-3-Hydroxybutanoyl-[acyl-carrier-protein] hydro-lyase | (R)-3-Hydroxydecanoyl-[acyl-carrier protein] <-> H2O + (2E)-Decenoyl-[acp] | cytosol | 4.2.1.59, 4.2.1.58, 4.2.1.60, 4.2.1.61 | NP_414579.4 or NP_416216.5 or NP_416319.1 or NP_414722.1 or NP_415474.1 | -
rxn05327_c0: Decanoyl-[acyl-carrier protein]:malonyl-CoA C-acyltransferase(decarboxylating, oxoacyl- and enoyl-reducing) | H+ + NADH + (2E)-Decenoyl-[acp] -> NAD + Decanoyl-ACP | cytosol | 1.3.1.9 | NP_414579.4 or NP_416216.5 or NP_416319.1 or NP_415804.1 | -
rxn05348_c0: Decanoyl-[acyl-carrier protein]:malonyl-[acyl-carrier-protein] C-acyltransferase (decarboxylating) | H+ + Decanoyl-ACP + Malonyl-acyl-carrierprotein- -> CO2 + 3-oxododecanoyl-acp + ACP | cytosol | 2.3.1.180 | NP_414579.4 or NP_416216.5 or NP_416319.1 or NP_415609.1 or NP_415613.1 or NP_416826.1 | -
rxn05340_c0: (3R)-3-Hydroxydodecanoyl-[acyl-carrier-protein]:NADP+ oxidoreductase | NADP + D-3-Hydroxydodecanoyl-[acp] <-> H+ + NADPH + 3-oxododecanoyl-acp | cytosol | 1.1.1.100 | NP_414579.4 or NP_416216.5 or NP_416319.1 or NP_415611.1 | -
rxn08433_c0: fatty-acyl-ACP hydrolase | H2O + Decanoyl-ACP -> H+ + ACP + Decanoate | cytosol | 3.1.2.14 | NP_415027.1 | -
rxn09453_c0: fatty-acid--CoA ligase (decanoate), peroxisomal | ATP + CoA + Decanoate -> PPi + H+ + AMP + Decanoyl-CoA | cytosol | 6.2.1.2, 6.2.1.3 | NP_414579.4 or NP_416319.1 | -
rxn08438_c0: fatty-acyl-ACP hydrolase | H2O + Octanoyl-ACP -> H+ + ACP + octanoate | cytosol | 3.1.2.14 | NP_415027.1 | -
rxn09444_c0: octanoyl-CoA ligase | ATP + CoA + octanoate -> PPi + H+ + AMP + Octanoyl-CoA | cytosol | 6.2.1.2, 6.2.1.3 | NP_414579.4 or NP_416319.1 | -
rxn05335_c0: (3R)-3-Hydroxypalmitoyl-[acyl-carrier-protein] hydro-lyase | HMA <-> H2O + (2E)-Tetradecenoyl-[acp] | cytosol | 4.2.1.59, 4.2.1.58, 4.2.1.60, 4.2.1.61 | NP_414579.4 or NP_416216.5 or NP_416319.1 or NP_414722.1 or NP_415474.1 | -
rxn05323_c0: Tetradecanoyl-[acyl-carrier protein]:malonyl-CoA C-acyltransferase(decarboxylating, oxoacyl- and enoyl-reducing) | H+ + NADH + (2E)-Tetradecenoyl-[acp] -> NAD + Myristoyl-ACP | cytosol | 1.3.1.9 | NP_414579.4 or NP_416216.5 or NP_416319.1 or NP_415804.1 | -
rxn05344_c0: Tetradecanoyl-[acyl-carrier protein]:malonyl-[acyl-carrier-protein] C-acyltransferase (decarboxylating) | H+ + Myristoyl-ACP + Malonyl-acyl-carrierprotein- -> CO2 + 3-oxohexadecanoyl-acp + ACP | cytosol | 2.3.1.180 | NP_414579.4 or NP_416216.5 or NP_416319.1 or NP_415609.1 or NP_415613.1 or NP_416826.1 | -
rxn05336_c0: (3R)-3-Hydroxypalmitoyl-[acyl-carrier-protein]:NADP+ oxidoreductase | NADP + R-3-hydroxypalmitoyl-acyl-carrierprotein- <-> H+ + NADPH + 3-oxohexadecanoyl-acp | cytosol | 1.1.1.100 | NP_414579.4 or NP_416216.5 or NP_416319.1 or NP_415611.1 | -
rxn08434_c0: fatty-acyl-ACP hydrolase | H2O + Myristoyl-ACP -> H+ + ACP + Myristic acid | cytosol | 3.1.2.14 | NP_415027.1 | -
rxn05736_c0: acyl-coenzyme A ligase | ATP + CoA + Myristic acid -> PPi + H+ + AMP + Myristoyl-CoA | cytosol | 6.2.1.2, 6.2.1.3 | NP_414579.4 or NP_416319.1 | -
rxn05339_c0: (3R)-3-Hydroxybutanoyl-[acyl-carrier protein]:NADP+ oxidoreductase | NADP + (R)-3-Hydroxybutanoyl-[acyl-carrier protein] <-> H+ + NADPH + Acetoacetyl-ACP | cytosol | 1.1.1.100 | NP_414579.4 or NP_416216.5 or NP_416319.1 or NP_415611.1 | -
rxn05994_c0: acyl-[acyl-carrier-protein]:NAD+ oxidoreductase | H+ + NADH + trans-2,3-Dehydroacyl-[acyl-carrier protein] -> NAD + Acyl-[acyl-carrier protein] | cytosol | 1.3.1.9 | NP_415804.1 | -
rxn06698_c0: (3R)-3-Hydroxypalmitoyl-[acyl-carrier protein] hydro-lyase | R-3-hydroxypalmitoyl-acyl-carrierprotein- <-> H2O + 2-Hexadecenoyl-[acyl-carrier protein] | cytosol | 4.2.1.59, 4.2.1.58, 4.2.1.60, 4.2.1.61 | NP_414722.1 or NP_415474.1 | -
rxn07579_c0: rxn07579 | H+ + NADH + (2E)-Octadecenoyl-[acp] -> NAD + Stearoyl-[acyl-carrier protein] | cytosol | 1.3.1.9 | NP_415804.1 | -
rxn34724_c0: RXN-9548 | H2O + Stearoyl-[acyl-carrier protein] -> H+ + ACP + ocdca | cytosol | 3.1.2.14 | NP_415027.1 | -
rxn09449_c0: acyl-coenzyme A ligase | ATP + CoA + ocdca -> PPi + H+ + AMP + strcoa | cytosol | 6.2.1.2, 6.2.1.3 | NP_414579.4 or NP_416319.1 | -
rxn07997_c0: 3-oxoacyl-[acyl-carrier-protein] synthase (n-C12:1) | H+ + Malonyl-acyl-carrierprotein- + cis-dec-3-enoyl-[acyl-carrier protein] -> CO2 + ACP + 3-oxo-cis-dodec-5-enoyl-[acyl-carrier protein] | cytosol | 2.3.1.41 | NP_415613.1 or NP_416826.1 | -
rxn07987_c0: 3-oxoacyl-[acyl-carrier-protein] reductase (n-C12:1) | H+ + NADPH + 3-oxo-cis-dodec-5-enoyl-[acyl-carrier protein] <-> NADP + (R)-3-hydroxy-cis-dodec-5-enoyl-[acyl-carrier protein] | cytosol | 1.1.1.100 | NP_415611.1 | -
rxn07976_c0: 3-hydroxyacyl-[acyl-carrier-protein] dehydratase (n-C12:1) | (R)-3-hydroxy-cis-dodec-5-enoyl-[acyl-carrier protein] -> H2O + trans-3-cis-5-dodecenoyl-[acyl-carrier protein] | cytosol | 4.2.1.59, 4.2.1.58, 4.2.1.60, 4.2.1.61 | NP_414722.1 or NP_415474.1 | -
rxn08386_c0: enoyl-[acyl-carrier-protein] reductase (NADH) (n-C12:1) | H+ + NADH + trans-3-cis-5-dodecenoyl-[acyl-carrier protein] <-> NAD + cis-dodec-5-enoyl-[acyl-carrier protein] | cytosol | 1.3.1.9 | NP_415804.1 | -
rxn07998_c0: 3-oxoacyl-[acyl-carrier-protein] synthase (n-C14:1) | H+ + Malonyl-acyl-carrierprotein- + cis-dodec-5-enoyl-[acyl-carrier protein] -> CO2 + ACP + 3-oxo-cis-myristol-7-eoyl-[acyl-carrier protein] | cytosol | 2.3.1.41 | NP_415613.1 or NP_416826.1 | -
rxn07989_c0: 3-oxoacyl-[acyl-carrier-protein] reductase (n-C14:1) | H+ + NADPH + 3-oxo-cis-myristol-7-eoyl-[acyl-carrier protein] <-> NADP + (R)-3-hydroxy-cis-myristol-7-eoyl-[acyl-carrier protein] | cytosol | 1.1.1.100 | NP_415611.1 | -
rxn07977_c0: 3-hydroxyacyl-[acyl-carrier-protein] dehydratase (n-C14:1) | (R)-3-hydroxy-cis-myristol-7-eoyl-[acyl-carrier protein] -> H2O + trans-3-cis-7-myristoleoyl-[acyl-carrier protein] | cytosol | 4.2.1.59, 4.2.1.58, 4.2.1.60, 4.2.1.61 | NP_414722.1 or NP_415474.1 | -
rxn08390_c0: enoyl-[acyl-carrier-protein] reductase (NADH) (n-C14:1) | H+ + NADH + trans-3-cis-7-myristoleoyl-[acyl-carrier protein] <-> NAD + Tetradecenoyl-ACP | cytosol | 1.3.1.9 | NP_415804.1 | -
rxn08000_c0: 3-oxoacyl-[acyl-carrier-protein] synthase (n-C16:1) | H+ + Malonyl-acyl-carrierprotein- + Tetradecenoyl-ACP -> CO2 + ACP + 3-oxo-cis-palm-9-eoyl-[acyl-carrier protein] | cytosol | 2.3.1.41 | NP_415613.1 or NP_416826.1 | -
rxn07991_c0: 3-oxoacyl-[acyl-carrier-protein] reductase (n-C16:1) | H+ + NADPH + 3-oxo-cis-palm-9-eoyl-[acyl-carrier protein] <-> NADP + (R)-3-hydroxy-cis-palm-9-eoyl-[acyl-carrier protein] | cytosol | 1.1.1.100 | NP_415611.1 | -
rxn07978_c0: 3-hydroxyacyl-[acyl-carrier-protein] dehydratase (n-C16:1) | (R)-3-hydroxy-cis-palm-9-eoyl-[acyl-carrier protein] -> H2O + trans-3-cis-9-palmitoleoyl-[acyl-carrier protein] | cytosol | 4.2.1.59, 4.2.1.58, 4.2.1.60, 4.2.1.61 | NP_414722.1 or NP_415474.1 | -
rxn08394_c0: enoyl-[acyl-carrier-protein] reductase (NADH) (n-C16:1) | H+ + NADH + trans-3-cis-9-palmitoleoyl-[acyl-carrier protein] <-> NAD + Hexadecenoyl-ACP | cytosol | 1.3.1.9 | NP_415804.1 | -
rxn08002_c0: 3-oxoacyl-[acyl-carrier-protein] synthase (n-C18:1) | H+ + Malonyl-acyl-carrierprotein- + Hexadecenoyl-ACP -> CO2 + ACP + 3-oxo-cis-vacc-11-enoyl-[acyl-carrier protein] | cytosol | 2.3.1.41 | NP_415613.1 or NP_416826.1 | -
rxn07993_c0: 3-oxoacyl-[acyl-carrier-protein] reductase (n-C18:1) | H+ + NADPH + 3-oxo-cis-vacc-11-enoyl-[acyl-carrier protein] <-> NADP + (R)-3-hydroxy-cis-vacc-11-enoyl-[acyl-carrier protein] | cytosol | 1.1.1.100 | NP_415611.1 | -
rxn07980_c0: 3-hydroxyacyl-[acyl-carrier-protein] dehydratase (n-C18:1) | (R)-3-hydroxy-cis-vacc-11-enoyl-[acyl-carrier protein] -> H2O + trans-3-cis-11-vacceoyl-[acyl-carrier protein] | cytosol | 4.2.1.59, 4.2.1.58, 4.2.1.60, 4.2.1.61 | NP_414722.1 or NP_415474.1 | -
rxn08398_c0: enoyl-[acyl-carrier-protein] reductase (NADH) (n-C18:1) | H+ + NADH + trans-3-cis-11-vacceoyl-[acyl-carrier protein] <-> NAD + Octadecenoyl-ACP | cytosol | 1.3.1.9 | NP_415804.1 | -
rxn08448_c0: fatty-acid-CoA ligase (decanoate transport via vectoral Co-A coupling) | ATP [cytosol] + CoA [cytosol] + H+ [extracellular space] + Decanoate [extracellular space] -> PPi [cytosol] + 2 H+ [cytosol] + AMP [cytosol] + Decanoyl-CoA [cytosol] | several | 6.2.1.2, 6.2.1.3 | NP_414579.4 or NP_416319.1 | -
rxn08449_c0: fatty-acid-CoA ligase (dodecanoate transport via vectoral Co-A coupling) | ATP [cytosol] + CoA [cytosol] + H+ [extracellular space] + ddca [extracellular space] -> PPi [cytosol] + 2 H+ [cytosol] + AMP [cytosol] + Lauroyl-CoA [cytosol] | several | 6.2.1.2, 6.2.1.3 | NP_414579.4 or NP_416319.1 | -
rxn08450_c0: fatty-acid-CoA ligase (tetradecanoate transport via vectoral Co-A coupling) | ATP [cytosol] + CoA [cytosol] + H+ [extracellular space] + Myristic acid [extracellular space] -> PPi [cytosol] + 2 H+ [cytosol] + AMP [cytosol] + Myristoyl-CoA [cytosol] | several | 6.2.1.2, 6.2.1.3 | NP_414579.4 or NP_416319.1 | -
rxn08451_c0: fatty-acid-CoA ligase (tetradecenoate transport via vectoral Co-A coupling) | ATP [cytosol] + CoA [cytosol] + H+ [extracellular space] + tetradecenoate [extracellular space] -> PPi [cytosol] + H+ [cytosol] + AMP [cytosol] + Tetradecenoyl-CoA [cytosol] | several | 6.2.1.2, 6.2.1.3 | NP_414579.4 or NP_416319.1 | -
rxn08452_c0: fatty-acid-CoA ligase (hexadecanoate transport via vectoral Co-A coupling) | ATP [cytosol] + CoA [cytosol] + H+ [extracellular space] + Palmitate [extracellular space] -> PPi [cytosol] + 2 H+ [cytosol] + AMP [cytosol] + Palmitoyl-CoA [cytosol] | several | 6.2.1.2, 6.2.1.3 | NP_414579.4 or NP_416319.1 | -
rxn08453_c0: fatty-acid-CoA ligase (hexadecenoate transport via vectoral Co-A coupling) | ATP [cytosol] + CoA [cytosol] + H+ [extracellular space] + hexadecenoate [extracellular space] -> PPi [cytosol] + H+ [cytosol] + AMP [cytosol] + Hexadecenoyl-CoA [cytosol] | several | 6.2.1.2, 6.2.1.3 | NP_414579.4 or NP_416319.1 | -
rxn08454_c0: fatty-acid-CoA ligase (octadecanoate transport via vectoral Co-A coupling) | ATP [cytosol] + CoA [cytosol] + H+ [extracellular space] + ocdca [extracellular space] -> PPi [cytosol] + 2 H+ [cytosol] + AMP [cytosol] + strcoa [cytosol] | several | 6.2.1.2, 6.2.1.3 | NP_414579.4 or NP_416319.1 | -
rxn08455_c0: fatty-acid-CoA ligase (octadecenoate transport via vectoral Co-A coupling) | ATP [cytosol] + CoA [cytosol] + H+ [extracellular space] + octadecenoate [extracellular space] -> PPi [cytosol] + H+ [cytosol] + AMP [cytosol] + Octadecenoyl-CoA [cytosol] | several | 6.2.1.2, 6.2.1.3 | NP_414579.4 or NP_416319.1 | -
rxn08456_c0: fatty-acid-CoA ligase (hexanoate transport via vectoral Co-A coupling) | ATP [cytosol] + CoA [cytosol] + H+ [extracellular space] + Hexanoate [extracellular space] -> PPi [cytosol] + 2 H+ [cytosol] + AMP [cytosol] + Hexanoyl-CoA [cytosol] | several | 6.2.1.2, 6.2.1.3 | NP_414579.4 or NP_416319.1 | -
rxn08457_c0: fatty-acid-CoA ligase (octanoate transport via vectoral Co-A coupling) | ATP [cytosol] + CoA [cytosol] + H+ [extracellular space] + octanoate [extracellular space] -> PPi [cytosol] + 2 H+ [cytosol] + AMP [cytosol] + Octanoyl-CoA [cytosol] | several | 6.2.1.2, 6.2.1.3 | NP_414579.4 or NP_416319.1 | -
rxn09447_c0: fatty-acid--CoA ligase (octadecynoate) | ATP + CoA + octadecynoate -> PPi + AMP + Octadecynoyl-CoA | cytosol | 6.2.1.2, 6.2.1.3 | NP_414579.4 or NP_416319.1 | -
rxn09456_c0: fatty-acyl-ACP hydrolase | H2O + Octadecanoyl-ACP -> H+ + ACP + ocdca | cytosol | 3.1.2.14 | NP_415027.1 | -
rxn10019_c0: fatty-acid--CoA ligase (Iso-C16:1) | ATP + CoA + Fatty acid (Iso-C16:1) <-> PPi + H+ + AMP + Iso-C16:1 CoA | cytosol | 6.2.1.2, 6.2.1.3 | NP_414579.4 or NP_416319.1 | -
rxn10020_c0: fatty-acid--CoA ligase (anteiso-C17:1) | ATP + CoA + Fatty acid (Anteiso-C17:1) <-> PPi + H+ + AMP + Anteiso-C17:1 CoA | cytosol | 6.2.1.2, 6.2.1.3 | NP_414579.4 or NP_416319.1 | -
rxn10021_c0: fatty-acid--CoA ligase (Iso-C17:1) | ATP + CoA + Fatty acid (Iso-C17:1) <-> PPi + H+ + AMP + Iso-C17:1 CoA | cytosol | 6.2.1.2, 6.2.1.3 | NP_414579.4 or NP_416319.1 | -
rxn10404_c0: fatty-acid--CoA ligase (Iso-C14:0) | ATP + CoA + fa1 -> PPi + AMP + Iso-C14:0 CoA | cytosol | 6.2.1.2, 6.2.1.3 | NP_414579.4 or NP_416319.1 | -
rxn10405_c0: fatty-acid--CoA ligase (anteiso-C15:0) | ATP + CoA + fa4 -> PPi + AMP + Anteiso-C15:0 CoA | cytosol | 6.2.1.2, 6.2.1.3 | NP_414579.4 or NP_416319.1 | -
rxn10406_c0: fatty-acid--CoA ligase (Iso-C15:0) | ATP + CoA + fa3 -> PPi + AMP + Iso-C15:0 CoA | cytosol | 6.2.1.2, 6.2.1.3 | NP_414579.4 or NP_416319.1 | -
rxn10407_c0: fatty-acid--CoA ligase (Iso-C16:0) | ATP + CoA + fa6 -> PPi + AMP + Iso-C16:0 CoA | cytosol | 6.2.1.2, 6.2.1.3 | NP_414579.4 or NP_416319.1 | -
rxn10409_c0: fatty-acid--CoA ligase (Iso-C17:0) | ATP + CoA + fa11 -> PPi + AMP + Iso-C17:0 CoA | cytosol | 6.2.1.2, 6.2.1.3 | NP_414579.4 or NP_416319.1 | -
rxn12282_c0: acyl coa transferase (c18:1(c9)) | ATP + CoA + Oleate -> PPi + H+ + AMP + cis-octadec-9-enoyl-coa | cytosol | 6.2.1.2, 6.2.1.3 | NP_414579.4 or NP_416319.1 | -
rxn13667_c0: b-ketoacyl synthetase (Iso-C14:0) | 12 H+ + 8 NADPH + 4 Malonyl-acyl-carrierprotein- + Iso-C6:0 ACP -> 4 H2O + 4 CO2 + 8 NADP + 4 ACP + Iso-C14:0 ACP | cytosol | 2.3.1.41 | NP_415613.1 or NP_416826.1 | -
rxn13668_c0: b-ketoacyl synthetase (Iso-C15:0) | 12 H+ + 8 NADPH + 4 Malonyl-acyl-carrierprotein- + Iso-C7:0 ACP -> 4 H2O + 4 CO2 + 8 NADP + 4 ACP + iso-C15:0 ACP | cytosol | 2.3.1.41 | NP_415613.1 or NP_416826.1 | -
rxn13669_c0: b-ketoacyl synthetase (C15:0) | 15 H+ + 10 NADPH + 5 Malonyl-acyl-carrierprotein- + Fatty Acid (n-C5:0 ACP) -> 5 H2O + 5 CO2 + 10 NADP + 5 ACP + pentadecanoyl-ACP (n-C15:0ACP) | cytosol | 2.3.1.41 | NP_415613.1 or NP_416826.1 | -
rxn13671_c0: b-ketoacyl synthetase (Iso-C16:0) | 15 H+ + 10 NADPH + 5 Malonyl-acyl-carrierprotein- + Iso-C6:0 ACP -> 5 H2O + 5 CO2 + 10 NADP + 5 ACP + Iso-C16:0 ACP | cytosol | 2.3.1.41 | NP_415613.1 or NP_416826.1 | -
rxn13673_c0: b-ketoacyl synthetase (C17:0) | 18 H+ + 12 NADPH + 6 Malonyl-acyl-carrierprotein- + Fatty Acid (n-C5:0 ACP) -> 6 H2O + 6 CO2 + 12 NADP + 6 ACP + heptadecanoyl-ACP (n-C17:0ACP) | cytosol | 2.3.1.41 | NP_415613.1 or NP_416826.1 | -
rxn27984_c0: MALONYL-ACPDECARBOX-RXN | H+ + Malonyl-acyl-carrierprotein- -> CO2 + Acetyl-ACP | cytosol | 2.3.1.41 | NP_415613.1 or NP_416826.1 | -
rxn05347_c0: Acyl-[acyl-carrier-protein]:malonyl-[acyl-carrier-protein] C-acyltransferase (decarboxylating) | H+ + Malonyl-acyl-carrierprotein- + Acetyl-ACP -> CO2 + Acetoacetyl-ACP + ACP | cytosol | 2.3.1.180 | NP_414579.4 or NP_416216.5 or NP_416319.1 or NP_415609.1 or NP_415613.1 or NP_416826.1 | -

Genes: NP_414579.4, NP_416319.1, NP_416216.5, NP_415804.1, NP_414722.1, NP_415474.1, NP_415611.1, NP_415609.1, NP_415613.1, NP_416826.1, NP_415027.1, NP_417926.1